beta-Lactam resistance - Sporosarcina sp. PTS2304
KEGG pathway spos01501
Organism: Sporosarcina sp. PTS2304 (Prokaryotes > Bacteria > Bacilli > Sporosarcina)
Genes are placed on KEGG's reference pathway by orthology. The organism may not use every step.
Only part of this genome's gene assignments is listed here.
Class: Human Diseases > Drug resistance: antimicrobial

The beta-lactam antibiotics are the most widely used group of antibiotics, which exert their effect by interfering with the structural crosslinking of peptidoglycans in bacterial cell walls. Over the past decades, a rapid increase in the number of beta-lactam-resistant clinical isolates is observed. Bacterial resistance to beta-lactam antibiotics can be achieved by any of the following strategies: producing inactivating enzymes called beta-lactamases, altering the beta-lactam targets of penicillin-binding proteins (PBPs), reducing transport of beta-lactams into the periplasmic space via changes in porins, and using the mechanisms for exclusion of beta-lactams by way of efflux pumps. Resistance may result from intrinsic properties of organisms, through gene mutations, and through plasmid- and transposon-specified genes.

Interactions and regulation (reference wiring, genes placed by orthology):
beta-Lactam antibiotics inhibits DV702_06815 [pbp1b] and DV702_11765 [abcA].

Genes:
DV702_06815: peptidoglycan glycosyltransferase [K03693]
DV702_11765: ABC transporter ATP-binding protein [K18104; EC 7.6.2.2]
